Nucleotide sugar metabolism in Escherichia coli KTE183
Subsystem of AGORA2 Escherichia coli KTE183, a genome-scale metabolic model of Escherichia coli KTE183, version 2.01. It holds 6 reactions and 20 genes.

reaction | equation | compartment | EC | gene rule | PMID
AGPGT: GTP:alpha-D-glucose-1-phosphate guanylyltransferase | D-Glucose 1-phosphate + GTP + H+ => GDP-glucose + Diphosphate | cytosol | - | A13C_RS13100 or A13C_RS00795 or WP_000011612.1 or WP_000030761.1 | -
DDOGE: CDP-3,6-dideoxy-D-glucose 2-epimerase | CDP-3,6-dideoxy-D-glucose <=> CDP-3,6-dideoxy-D-mannose | cytosol | - | A13C_RS13075 or WP_000723250.1 or A13C_RS08945 or WP_000866670.1 | -
G1PAT: ADP:glucose-1-phosphate adenylyltransferase | ADP + D-Glucose 1-phosphate + H+ <=> ADP alpha-D-glucoside(2-) + phosphate | cytosol | - | WP_001090357.1 | -
G1PTT: Glucose-1-Phosphate Thymidylyltransferase | dTTP + D-Glucose 1-phosphate + H+ => dTDP-glucose(2-) + Diphosphate | cytosol | 2.7.7.24 | WP_000857505.1 or WP_000676064.1 or A13C_RS08930 or A13C_RS18015 or A13C_RS0124755 | -
TDPGDH: DTDPglucose 4, 6-Dehydratase | dTDP-glucose(2-) => dTDP-4-dehydro-6-deoxy-alpha-D-glucose(2-) + H2O | cytosol | 4.2.1.46 | A13C_RS18005 or A13C_RS08935 or WP_000699401.1 or WP_001226625.1 | -
R5PPT: ATP:D-ribose-5-phosphate 1-phosphotransferase | ATP + alpha-D-Ribose 5-phosphate <=> ADP + H+ + D-Ribose 1,5-bisphosphate | cytosol | - | WP_000068076.1 or A13C_RS21930 | -